Fatty acid activation in Saccharomyces cerevisiae S288C
Subsystem of Results_151006_Anaerobic_0.25_iMM904_NADcorrected_1127_FTHFLm_Rintala_Anaerobic (tlawrence3/Tasmanian-Devil), a genome-scale metabolic model of Saccharomyces cerevisiae S288C. It holds 4 reactions and 3 genes.
The model file names no subsystems; reactions are grouped by the subsystem or pathway that their identifiers have in BiGG, VMH, KEGG or MetaCyc, so a group may be only a fragment of its pathway.

- ATP + Coenzyme_A + Hexadecanoate n C160 <=> AMP + Palmitoyl CoA n C160CoA + Diphosphate in the cytosol. Fatty acid  CoA ligase  hexadecanoate (EC 6.2.1.3), encoded by FAA1 [YOR317W] or FAA3 [YIL009W] or FAA4 [YMR246W].
- ATP + Coenzyme_A + Hexadecenoate n C161 <=> AMP + Hexadecenoyl CoA n C161CoA + Diphosphate in the cytosol. Fatty acid  CoA ligase  hexadecenoate, encoded by FAA1 [YOR317W] or FAA3 [YIL009W] or FAA4 [YMR246W].
- ATP + Coenzyme_A + octadecanoate n C180 <=> AMP + Diphosphate + Stearoyl CoA n C180CoA in the cytosol. Fatty acid  CoA ligase  octadecanoate (EC 6.2.1.3), encoded by FAA1 [YOR317W] or FAA3 [YIL009W] or FAA4 [YMR246W].
- ATP + Coenzyme_A + octadecenoate n C181 <=> AMP + Octadecenoyl CoA n C181CoA + Diphosphate in the cytosol. Fatty acid  CoA ligase  octadecenoate, encoded by FAA1 [YOR317W] or FAA3 [YIL009W] or FAA4 [YMR246W].

Genes: FAA1, FAA3, FAA4